# Acarbose and validamycin biosynthesis - Streptococcus pneumoniae P1031 (serotype 1)
KEGG pathway spp00525
Organism: Streptococcus pneumoniae P1031 (serotype 1) (Prokaryotes > Bacteria > Bacilli > Streptococcus)
Genes are placed on KEGG's reference pathway by orthology. The organism may not use every step.
Class: Metabolism > Biosynthesis of other secondary metabolites

[Reactions]
D-Glucose 1-phosphate => dTDP-glucose. dTTP + D-Glucose 1-phosphate <=> Diphosphate + dTDP-glucose (R02328, EC 2.7.7.24). Catalysed by glucose-1-phosphate thymidylyltransferase: rfbA (SPP_0398).
dTDP-glucose => dTDP-4-oxo-6-deoxy-D-glucose. dTDP-glucose <=> dTDP-4-oxo-6-deoxy-D-glucose + H2O (R06513, EC 4.2.1.46). Catalysed by dTDP-glucose 4,6-dehydratase: rfbB (SPP_0400).

[Compounds on the reference map, across all species]
D-Glucose 1-phosphate; dTDP-glucose; dTDP-4-amino-4,6-dideoxy-D-glucose; Acarbose; dTDP-4-oxo-6-deoxy-D-glucose; Validamycin A; 2-epi-5-epi-Valiolone; 2-epi-5-epi-Valiolone 7-phosphate; 5-epi-Valiolone 7-phosphate; 5-epi-Valiolone; 2-Keto-5-epi-valiolone; Valienone; Valienone 7-phosphate; Salbostatin; Cetoniacytone A; Validoxylamine A; alpha-D-Sedoheptulopyranose 7-phosphate; Acarbose 7IV-phosphate; 5-epi-Valiolol 7-phosphate; 1-epi-Valienol 7-phosphate; 1,7-Diphospho-1-epi-valienol; NDP-1-epi-valienol 7-phosphate; dTDP-acarviose-7-phosphate; 1-epi-Valienol 1-phosphate; NDP-1-epi-valienol; Salbostatin 6'-phosphate; Validamine 7-phosphate; Validone 7-phosphate; Validoxylamine A 7'-phosphate; 2-Amino-5-epi-valiolone; 2-Aminovalienone; Cetoniacytone B; Validamycin B; Valienol 1-phosphate; GDP-valienol; Valienol 7-phosphate

[Related pathways]
Pentose phosphate pathway; Amino sugar and nucleotide sugar metabolism
